Reactions with no subsystem in Komagataella phaffii GS115 (part 11 of 129)
Subsystem of modelPP_Glucoseoxidase (edkerk/pcSecYeastSpecies), a genome-scale metabolic model of Komagataella phaffii GS115. It holds 18094 reactions and 849 genes.

1762. glycine-cleavage system (lipoamide) irreversible, mitochondrial (GCC2bim_no_1_fwd)
   Tetrahydrofolate + S-aminomethyldihydrolipoamide => 5,10-Methylenetetrahydrofolate + Ammonium + Dihydrolipoamide  (mitochondrion)
   Genes: PAS_FragB_0053

1763. glycine-cleavage complex (lipoamide), mitochondrial (GCC2cm_no_4_fwd)
   NAD+ + Dihydrolipoamide => H+ + NADH + Lipoamide  (mitochondrion)
   Genes: PAS_FragB_0009

1764. glycine-cleavage complex (lipoamide), mitochondrial (GCC2cm_no_1_rvs)
   H+ + NADH + Lipoamide => NAD+ + Dihydrolipoamide  (mitochondrion)
   Genes: PAS_FragB_0053

1765. pyruvate dehydrogenase (dihydrolipoamide dehydrogenase) (PDHcm_no_1_fwd)
   NAD+ + Dihydrolipoamide => H+ + NADH + Lipoamide  (mitochondrion)
   Genes: PAS_chr2-1_0089

1766. glycine-cleavage complex (lipoamide), mitochondrial (GCC2cm_no_2_rvs)
   H+ + NADH + Lipoamide => NAD+ + Dihydrolipoamide  (mitochondrion)
   Genes: PAS_chr2-2_0048

1767. pyruvate dehydrogenase (dihydrolipoamide dehydrogenase) (PDHcm_no_2_fwd)
   NAD+ + Dihydrolipoamide => H+ + NADH + Lipoamide  (mitochondrion)
   Genes: PAS_chr2-2_0048

1768. glycine-cleavage complex (lipoamide), mitochondrial (GCC2cm_no_3_rvs)
   H+ + NADH + Lipoamide => NAD+ + Dihydrolipoamide  (mitochondrion)
   Genes: PAS_chr2-2_0492

1769. pyruvate dehydrogenase (dihydrolipoamide dehydrogenase) (PDHcm_no_3_fwd)
   NAD+ + Dihydrolipoamide => H+ + NADH + Lipoamide  (mitochondrion)
   Genes: PAS_chr1-3_0094

1770. glycine-cleavage complex (lipoamide), mitochondrial (GCC2cm_no_4_rvs)
   H+ + NADH + Lipoamide => NAD+ + Dihydrolipoamide  (mitochondrion)
   Genes: PAS_FragB_0009

1771. pyruvate dehydrogenase (lipoamide) (PDHa2_no_1_fwd)
   2-(alpha-Hydroxyethyl)thiamine diphosphate + Lipoamide => H+ + Thiamine diphosphate + [Dihydrolipoyllysine-residue acetyltransferase] S-acetyldihydrolipoyllysine  (mitochondrion)
   Genes: PAS_chr1-1_0050 and PAS_chr1-1_0202 and PAS_chr1-4_0593 and PAS_chr2-2_0294 and PAS_chr1-4_0254

1772. pyruvate dehydrogenase (dihydrolipoamide) reversible (PDHbrm_no_1_fwd)
   H+ + CoA + [Dihydrolipoyllysine-residue acetyltransferase] S-acetyldihydrolipoyllysine => Acetyl-CoA + Dihydrolipoamide  (mitochondrion)
   Genes: PAS_chr1-1_0050 and PAS_chr1-1_0202 and PAS_chr1-4_0593 and PAS_chr2-2_0294 and PAS_chr1-4_0254

1773. acetyl-CoA C-acetyltransferase, mitochondrial (ACACT1m_no_1_fwd)
   2 Acetyl-CoA => CoA + Acetoacetyl-CoA  (mitochondrion)
   Genes: PAS_chr1-4_0304

1774. Hydroxymethylglutaryl CoA synthase, mitochondrial (HMGCOASm_no_1_rvs)
   H2O + Acetyl-CoA + Acetoacetyl-CoA => H+ + CoA + Hydroxymethylglutaryl-CoA  (mitochondrion)
   Genes: PAS_chr2-1_0191

1775. Hydroxymethylglutaryl CoA synthase, mitochondrial (HMGCOASm_no_1_fwd)
   H+ + CoA + Hydroxymethylglutaryl-CoA => H2O + Acetyl-CoA + Acetoacetyl-CoA  (mitochondrion)
   Genes: PAS_chr2-1_0191

1776. 2-isopropylmalate synthase, mitochondrial (IPPSm_no_1_fwd)
   H2O + Acetyl-CoA + 3-Methyl-2-oxobutanoate => H+ + CoA + 3-Carboxy-3-hydroxy-4-methylpentanoate  (mitochondrion)
   Genes: PAS_chr2-1_0415

1777. acetyl-CoA hydrolase, mitochondrial (irreversible) (ACOAHim_no_1_fwd)
   H2O + Acetyl-CoA => H+ + CoA + Acetate  (mitochondrion)
   Genes: PAS_chr3_0253

1778. acetyl-CoA synthetase (ACSm_no_1_fwd)
   ATP + CoA + Acetate => Diphosphate + AMP + Acetyl-CoA  (mitochondrion)
   Genes: PAS_chr2-1_0767

1779. homoserine O-trans-acetylase (HSERTAm_no_1_fwd)
   Acetyl-CoA + L-Homoserine => CoA + O-Acetyl-L-homoserine  (mitochondrion)
   Genes: PAS_chr2-1_0383

1780. homoserine O-trans-acetylase (HSERTAm_no_1_rvs)
   CoA + O-Acetyl-L-homoserine => Acetyl-CoA + L-Homoserine  (mitochondrion)
   Genes: PAS_chr2-1_0383

1781. N-acteylglutamate synthase, mitochondrial (ACGSm_no_1_fwd)
   Acetyl-CoA + L-Glutamate => H+ + CoA + N-Acetyl-L-glutamate  (mitochondrion)
   Genes: PAS_chr1-4_0215

1782. acetylglutamate kinase, mitochondrial (ACGKm_no_1_fwd)
   ATP + N-Acetyl-L-glutamate => ADP + N-Acetyl-L-glutamyl 5-phosphate  (mitochondrion)
   Genes: PAS_chr2-1_0168

1783. N-acetyl-g-glutamyl-phosphate reductase, irreversible, mitochondrial (AGPRim_no_1_fwd)
   H+ + NADPH + N-Acetyl-L-glutamyl 5-phosphate => Phosphate + NADP + N-Acetyl-L-glutamate 5-semialdehyde  (mitochondrion)
   Genes: PAS_chr2-1_0168

1784. acteylornithine transaminase, irreversible, mitochondrial (ACOTAim_no_1_fwd)
   L-Glutamate + N-Acetyl-L-glutamate 5-semialdehyde => 2-Oxoglutarate + N-Acetylornithine  (mitochondrion)
   Genes: PAS_chr4_0645

1785. ornithine transacetylase, irreversible, mitochondrial (ORNTACim_no_1_fwd)
   L-Glutamate + N-Acetylornithine => N-Acetyl-L-glutamate + Ornithine  (mitochondrion)
   Genes: PAS_chr3_0176

1786. leucine transaminase, mitochondrial (LEUTAm_no_1_fwd)
   2-Oxoglutarate + L-Leucine => L-Glutamate + 4-Methyl-2-oxopentanoate  (mitochondrion)
   Genes: PAS_chr4_0248

1787. 3-methyl-2-oxobutanoate dehydrogenase (4MOPDH1)
   3 H+ + Thiamine diphosphate + 4-Methyl-2-oxopentanoate => CO2 + 3-Methyl-1-hydroxybutyl-ThPP  (mitochondrion)

1788. tyrosine transaminase, irreversible (mitochondrial) (TYRTAim_no_1_fwd)
   L-Glutamate + 3-(4-Hydroxyphenyl)pyruvate => 2-Oxoglutarate + L-Tyrosine  (mitochondrion)
   Genes: PAS_chr1-1_0200

1789. valine transaminase, mitochondiral (VALTAim_no_1_fwd)
   2-Oxoglutarate + L-Valine => L-Glutamate + 3-Methyl-2-oxobutanoate  (mitochondrion)
   Genes: PAS_chr4_0248

1790. 3-Methyl-2-oxobutanoate:lipoamide oxidoreductase(decarboxylating and acceptor-2-methylpropanoylating) (3M2OBLOXRD1)
   2 H+ + Thiamine diphosphate + 3-Methyl-2-oxobutanoate => CO2 + 2-Methyl-1-hydroxypropyl-ThPP  (mitochondrion)

1791. puta3 (PUTA3_no_1_rvs)
   2 H+ + NADH + L-Glutamate => H2O + NAD+ + L-Glutamate 5-semialdehyde  (mitochondrion)
   Genes: PAS_chr2-1_0853

1792. L-glutamate 5-semialdehyde dehydratase (spontaneous) (G5SADsm)
   L-Glutamate 5-semialdehyde <=> H2O + H+ + 1-Pyrroline-5-carboxylate  (mitochondrion)

1793. 1-pyrroline-5-carboxylate dehydrogenase, mitochondrial (P5CDm_no_1_fwd)
   2 H2O + NAD+ + 1-Pyrroline-5-carboxylate => H+ + NADH + L-Glutamate  (mitochondrion)
   Genes: PAS_chr2-2_0496

1794. puta3 (PUTA3_no_2_rvs)
   2 H+ + NADH + L-Glutamate => H2O + NAD+ + L-Glutamate 5-semialdehyde  (mitochondrion)
   Genes: PAS_chr4_0254

1795. D1-pyrroline-5-carboxylate dehydrogenase, mitochondrial (PYR5CDm_no_1_fwd)
   H2O + NADP + L-Glutamate 5-semialdehyde => 2 H+ + NADPH + L-Glutamate  (mitochondrion)
   Genes: PAS_chr2-2_0496

1796. N-acteylglutamate synthase, mitochondrial (ACGSm_no_2_fwd)
   Acetyl-CoA + L-Glutamate => H+ + CoA + N-Acetyl-L-glutamate  (mitochondrion)
   Genes: PAS_chr3_0176

1797. aspartate transaminase (ASPTAm_no_1_rvs)
   L-Glutamate + Oxaloacetate => 2-Oxoglutarate + L-Aspartate  (mitochondrion)
   Genes: PAS_chr1-1_0200

1798. 2-Oxogluterate dehydrogenase (AKGDH1_no_1_fwd)
   5 H+ + Thiamine diphosphate + 2-Oxoglutarate => CO2 + 3-Carboxy-1-hydroxypropyl-ThPP  (mitochondrion)
   Genes: PAS_chr2-1_0089

1799. 2-Oxogluterate dehydrogenase (AKGDH2_no_1_fwd)
   3-Carboxy-1-hydroxypropyl-ThPP + Lipoamide => 4 H+ + Thiamine diphosphate + S-Succinyldihydrolipoamide  (mitochondrion)
   Genes: PAS_chr2-1_0089

1800. oxoglutarate dehydrogenase (dihydrolipoamide S-succinyltransferase) (AKGDbm_no_1_fwd)
   CoA + S-Succinyldihydrolipoamide => Succinyl-CoA + Dihydrolipoamide  (mitochondrion)
   Genes: PAS_chr2-1_0089

1801. 5-aminolevulinate synthase (ALASm_no_1_fwd)
   H+ + Succinyl-CoA + Glycine => CO2 + CoA + 5-Aminolevulinate  (mitochondrion)
   Genes: PAS_chr2-1_0716

1802. Succinate--CoA ligase (ADP-forming) (SUCOASm_no_1_rvs)
   Phosphate + ADP + Succinyl-CoA => ATP + CoA + Succinate  (mitochondrion)
   Genes: PAS_chr2-2_0407 and PAS_chr3_0831

1803. succinate dehydrogenase (ubiquinone-6), mitochondrial (SUCD2_u6m_no_1_fwd)
   Ubiquinone-6 + Succinate => Ubiquinol-6 + Fumarate  (mitochondrion)
   Genes: PAS_chr2-2_0283 and PAS_chr3_1111 and PAS_chr1-4_0487 and PAS_chr4_0733

1804. succinate dehydrogenase (ubiquinone-6), mitochondrial (SUCD2_u6m_no_1_rvs)
   Ubiquinol-6 + Fumarate => Ubiquinone-6 + Succinate  (mitochondrion)
   Genes: PAS_chr2-2_0283 and PAS_chr3_1111 and PAS_chr1-4_0487 and PAS_chr4_0733

1805. succinate dehydrogenase (SUCD1m_no_1_fwd)
   Succinate + FAD => Fumarate + FADH2  (mitochondrion)
   Genes: PAS_chr3_0225

1806. fumarase, mitochondrial (FUMm_no_1_fwd)
   H2O + Fumarate => L-Malate  (mitochondrion)
   Genes: PAS_chr3_0647

1807. malic enzyme (NADP), mitochondrial (ME2m_no_1_fwd)
   NADP + L-Malate => Pyruvate + CO2 + NADPH  (mitochondrion)
   Genes: PAS_chr3_0181

1808. pyruvate dehydrogenase (lipoamide) (PDHa1_no_1_fwd)
   H+ + Thiamine diphosphate + Pyruvate => CO2 + 2-(alpha-Hydroxyethyl)thiamine diphosphate  (mitochondrion)
   Genes: PAS_chr1-1_0050 and PAS_chr1-1_0202 and PAS_chr1-4_0593 and PAS_chr2-2_0294 and PAS_chr1-4_0254

1809. 2-Acetolactate pyruvate-lyase (carboxylating) (PTPPALDHT_no_1_fwd)
   Pyruvate + 2-(alpha-Hydroxyethyl)thiamine diphosphate => Thiamine diphosphate + (S)-2-Acetolactate  (mitochondrion)
   Genes: PAS_chr2-1_0864

1810. acetohydroxy acid isomeroreductase, mitochondrial (KARA1im_no_1_fwd)
   H+ + NADPH + (S)-2-Acetolactate => NADP + 2,3-Dihydroxy-3-methylbutanoate  (mitochondrion)
   Genes: PAS_chr1-1_0432

1811. dihydroxy-acid dehydratase (2,3-dihydroxy-3-methylbutanoate) (DHAD1_no_1_fwd)
   2,3-Dihydroxy-3-methylbutanoate => H2O + 3-Methyl-2-oxobutanoate  (mitochondrion)
   Genes: PAS_chr1-4_0458

1812. dihydroxy-acid dehydratase (2,3-dihydroxy-3-methylbutanoate), mitochondrial (DHAD1m_no_1_fwd)
   2,3-Dihydroxy-3-methylbutanoate => H2O + 3-Methyl-2-oxobutanoate  (mitochondrion)
   Genes: PAS_chr1-4_0458

1813. 2-Acetolactate pyruvate-lyase (carboxylating) (PTPPALDHT_no_2_fwd)
   Pyruvate + 2-(alpha-Hydroxyethyl)thiamine diphosphate => Thiamine diphosphate + (S)-2-Acetolactate  (mitochondrion)
   Genes: PAS_chr4_0228

1814. (S)-2-Aceto-2-hydroxybutanoate pyruvate-lyase (carboxylating) (ALACPYRL_no_1_fwd)
   2-(alpha-Hydroxyethyl)thiamine diphosphate + 2-Oxobutanoate => Thiamine diphosphate + (S)-2-Aceto-2-hydroxybutanoate  (mitochondrion)
   Genes: PAS_chr2-1_0864

1815. (R)-2,3-Dihydroxy-3-methylpentanoate:NADP+ oxidoreductase (3H3M2OPS_no_1_fwd)
   (S)-2-Aceto-2-hydroxybutanoate => (R)-3-Hydroxy-3-methyl-2-oxopentanoate  (mitochondrion)
   Genes: PAS_chr1-1_0432

1816. (R)-2,3-Dihydroxy-3-methylpentanoate:NADP+ oxidoreductase (3H3M2OPR_no_1_fwd)
   H+ + NADPH + (R)-3-Hydroxy-3-methyl-2-oxopentanoate => NADP + (R)-2,3-Dihydroxy-3-methylpentanoate  (mitochondrion)
   Genes: PAS_chr1-1_0432

1817. dihydroxy-acid dehydratase (2,3-dihydroxy-3-methylpentanoate), mitochondrial (DHAD2m_no_1_fwd)
   (R)-2,3-Dihydroxy-3-methylpentanoate => H2O + (S)-3-Methyl-2-oxopentanoate  (mitochondrion)
   Genes: PAS_chr1-4_0458

1818. (S)-2-Aceto-2-hydroxybutanoate pyruvate-lyase (carboxylating) (ALACPYRL_no_2_fwd)
   2-(alpha-Hydroxyethyl)thiamine diphosphate + 2-Oxobutanoate => Thiamine diphosphate + (S)-2-Aceto-2-hydroxybutanoate  (mitochondrion)
   Genes: PAS_chr4_0228

1819. acetolactate synthase, mitochondrial (ACLSm_no_1_fwd)
   H+ + 2 Pyruvate => CO2 + (S)-2-Acetolactate  (mitochondrion)
   Genes: PAS_chr4_0228 and PAS_chr2-1_0864

1820. fumarase, mitochondrial (FUMm_no_1_rvs)
   L-Malate => H2O + Fumarate  (mitochondrion)
   Genes: PAS_chr3_0647

1821. succinate dehydrogenase (SUCD1m_no_1_rvs)
   Fumarate + FADH2 => Succinate + FAD  (mitochondrion)
   Genes: PAS_chr3_0225

1822. Succinate--CoA ligase (ADP-forming) (SUCOASm_no_1_fwd)
   ATP + CoA + Succinate => Phosphate + ADP + Succinyl-CoA  (mitochondrion)
   Genes: PAS_chr2-2_0407 and PAS_chr3_0831

1823. malate dehydrogenase, mitochondrial (MDHm_no_1_fwd)
   NAD+ + L-Malate => H+ + NADH + Oxaloacetate  (mitochondrion)
   Genes: PAS_chr2-1_0238

1824. citrate synthase (CSm_no_1_fwd)
   H2O + Acetyl-CoA + Oxaloacetate => H+ + CoA + Citrate  (mitochondrion)
   Genes: PAS_chr1-1_0475

1825. Aconitate hydratase (ACONTm_no_1_fwd)
   Citrate => Isocitrate  (mitochondrion)
   Genes: PAS_chr1-3_0104

1826. Isocitrate dehydrogenase (NAD+) (ICDHxm_no_1_fwd)
   NAD+ + Isocitrate => CO2 + NADH + 2-Oxoglutarate  (mitochondrion)
   Genes: PAS_chr2-1_0120 and PAS_chr4_0580

1827. aspartate transaminase (ASPTAm_no_1_fwd)
   2-Oxoglutarate + L-Aspartate => L-Glutamate + Oxaloacetate  (mitochondrion)
   Genes: PAS_chr1-1_0200

1828. glutamyl-tRNA synthetase, mitochondrial (GLUTRSm_no_1_fwd)
   ATP + L-Glutamate + tRNA (Glu) => Diphosphate + AMP + L-Glutamyl-tRNA(Glu)  (mitochondrion)
   Genes: PAS_chr1-1_0241

1829. malate dehydrogenase, mitochondrial (MDHm_no_1_rvs)
   H+ + NADH + Oxaloacetate => NAD+ + L-Malate  (mitochondrion)
   Genes: PAS_chr2-1_0238

1830. malic enzyme (NAD), mitochondrial (ME1m_no_1_fwd)
   NAD+ + L-Malate => Pyruvate + CO2 + NADH  (mitochondrion)
   Genes: PAS_chr3_0181

1831. 2-methylcitrate synthase (MCITSm_no_1_fwd)
   H2O + Oxaloacetate + Propanoyl-CoA => H+ + CoA + 2-Methylcitrate  (mitochondrion)
   Genes: PAS_chr1-1_0475

1832. 2-methylcitrate dehydratase (MCITD_no_1_fwd)
   2-Methylcitrate => H2O + (Z)-But-2-ene-1,2,3-tricarboxylate  (mitochondrion)
   Genes: PAS_chr3_0510

1833. homocitrate synthase (HCITSm_no_1_fwd)
   H2O + Acetyl-CoA + 2-Oxoglutarate => H+ + CoA + Homocitrate  (mitochondrion)
   Genes: PAS_chr1-4_0421

1834. 2-methylcitrate dehydratase, mitochondrial (MCITDm_no_1_fwd)
   Homocitrate => H2O + But-1-ene-1,2,4-tricarboxylate  (mitochondrion)
   Genes: PAS_chr4_0795

1835. homoacontinate hydratase, mitochondrial (HACNHm_no_1_fwd)
   H2O + But-1-ene-1,2,4-tricarboxylate => Homoisocitrate  (mitochondrion)
   Genes: PAS_chr4_0795

1836. homoisocitrate dehydrogenase (HICITDm_no_1_fwd)
   NAD+ + Homoisocitrate => H+ + NADH + Oxaloglutarate  (mitochondrion)
   Genes: PAS_chr2-2_0168

1837. homoisocitrate dehydrogenase (HICITDm_no_1_rvs)
   H+ + NADH + Oxaloglutarate => NAD+ + Homoisocitrate  (mitochondrion)
   Genes: PAS_chr2-2_0168

1838. homoacontinate hydratase, mitochondrial (HACNHm_no_1_rvs)
   Homoisocitrate => H2O + But-1-ene-1,2,4-tricarboxylate  (mitochondrion)
   Genes: PAS_chr4_0795

1839. 2-methylcitrate dehydratase, mitochondrial (MCITDm_no_1_rvs)
   H2O + But-1-ene-1,2,4-tricarboxylate => Homocitrate  (mitochondrion)
   Genes: PAS_chr4_0795

1840. homocitrate synthase (HCITSm_no_2_fwd)
   H2O + Acetyl-CoA + 2-Oxoglutarate => H+ + CoA + Homocitrate  (mitochondrion)
   Genes: PAS_chr1-1_0313

1841. Isocitrate dehydrogenase (NADP+) (ICDHym_no_1_fwd)
   NADP + Isocitrate => CO2 + NADPH + 2-Oxoglutarate  (mitochondrion)
   Genes: PAS_chr1-1_0233

1842. Isocitrate:NADP+ oxidoreductase (ICDOXSUCm_no_1_fwd)
   NAD+ + Isocitrate => H+ + NADH + Oxalosuccinate  (mitochondrion)
   Genes: PAS_chr2-1_0120 and PAS_chr4_0580

1843. oxalosuccinate carboxy-lyase (2-oxoglutarate-forming) (OSUCCCLm_no_1_fwd)
   H+ + Oxalosuccinate => CO2 + 2-Oxoglutarate  (mitochondrion)
   Genes: PAS_chr2-1_0120 and PAS_chr4_0580

1844. Aconitate hydratase (ACONTm_no_1_rvs)
   Isocitrate => Citrate  (mitochondrion)
   Genes: PAS_chr1-3_0104

1845. Aconitate hydratase (ACONTm_no_2_fwd)
   Citrate => Isocitrate  (mitochondrion)
   Genes: PAS_chr3_0659

1846. Aconitate hydratase (ACONTm_no_2_rvs)
   Isocitrate => Citrate  (mitochondrion)
   Genes: PAS_chr3_0659

1847. oxoglutarate dehydrogenase (dihydrolipoamide S-succinyltransferase) (AKGDbm_no_2_fwd)
   CoA + S-Succinyldihydrolipoamide => Succinyl-CoA + Dihydrolipoamide  (mitochondrion)
   Genes: PAS_chr2-2_0048

1848. oxoglutarate dehydrogenase (dihydrolipoamide S-succinyltransferase) (AKGDbm_no_3_fwd)
   CoA + S-Succinyldihydrolipoamide => Succinyl-CoA + Dihydrolipoamide  (mitochondrion)
   Genes: PAS_chr1-3_0094

1849. Aspartyl-tRNA synthetase, mitochondrial (ASPTRSm_no_1_fwd)
   ATP + L-Aspartate + tRNA(Asp) => Diphosphate + AMP + L-Aspartyl-tRNA(Asp)  (mitochondrion)
   Genes: PAS_chr4_0101

1850. puta3 (PUTA3_no_1_fwd)
   H2O + NAD+ + L-Glutamate 5-semialdehyde => 2 H+ + NADH + L-Glutamate  (mitochondrion)
   Genes: PAS_chr2-1_0853

1851. puta3 (PUTA3_no_2_fwd)
   H2O + NAD+ + L-Glutamate 5-semialdehyde => 2 H+ + NADH + L-Glutamate  (mitochondrion)
   Genes: PAS_chr4_0254

1852. tyrosyl-tRNA synthetase, mitochondrial (TYRTRSm_no_1_fwd)
   ATP + L-Tyrosine + tRNA(Tyr) => Diphosphate + AMP + L-Tyrosyl-tRNA(Tyr)  (mitochondrion)
   Genes: PAS_chr3_1110

1853. Acetyl-CoA ACP transacylase (ACOATAm_no_1_fwd)
   Acetyl-CoA + acyl carrier protein => CoA + Acetyl-ACP  (mitochondrion)
   Genes: PAS_chr3_0631

1854. beta-ketoacyl-ACP synthase (KAS14m_no_1_fwd)
   H+ + Acetyl-ACP + Malonyl-[acyl-carrier protein] => CO2 + acyl carrier protein + Acetoacetyl-[acp]  (mitochondrion)
   Genes: PAS_chr4_0511

1855. Acetyl-CoA ACP transacylase (ACOATAm_no_2_fwd)
   Acetyl-CoA + acyl carrier protein => CoA + Acetyl-ACP  (mitochondrion)
   Genes: PAS_chr3_1119

1856. Acetyl-CoA ACP transacylase (ACOATAm_no_1_rvs)
   CoA + Acetyl-ACP => Acetyl-CoA + acyl carrier protein  (mitochondrion)
   Genes: PAS_chr3_0631

1857. Acetyl-CoA ACP transacylase (ACOATAm_no_3_fwd)
   Acetyl-CoA + acyl carrier protein => CoA + Acetyl-ACP  (mitochondrion)
   Genes: PAS_chr2-1_0856

1858. Acetyl-CoA ACP transacylase (ACOATAm_no_2_rvs)
   CoA + Acetyl-ACP => Acetyl-CoA + acyl carrier protein  (mitochondrion)
   Genes: PAS_chr3_1119

1859. Acetyl-CoA ACP transacylase (ACOATAm_no_4_fwd)
   Acetyl-CoA + acyl carrier protein => CoA + Acetyl-ACP  (mitochondrion)
   Genes: PAS_chr2-1_0224

1860. Acetyl-CoA ACP transacylase (ACOATAm_no_3_rvs)
   CoA + Acetyl-ACP => Acetyl-CoA + acyl carrier protein  (mitochondrion)
   Genes: PAS_chr2-1_0856

1861. Acetyl-CoA ACP transacylase (ACOATAm_no_5_fwd)
   Acetyl-CoA + acyl carrier protein => CoA + Acetyl-ACP  (mitochondrion)
   Genes: PAS_chr4_0311

1862. Acetyl-CoA ACP transacylase (ACOATAm_no_4_rvs)
   CoA + Acetyl-ACP => Acetyl-CoA + acyl carrier protein  (mitochondrion)
   Genes: PAS_chr2-1_0224

1863. Acetyl-CoA ACP transacylase (ACOATAm_no_6_fwd)
   Acetyl-CoA + acyl carrier protein => CoA + Acetyl-ACP  (mitochondrion)
   Genes: PAS_chr4_0511

1864. Acetyl-CoA ACP transacylase (ACOATAm_no_5_rvs)
   CoA + Acetyl-ACP => Acetyl-CoA + acyl carrier protein  (mitochondrion)
   Genes: PAS_chr4_0311

1865. Malonyl-CoA-ACP transacylase, mitochondrial (MCOATAm_no_1_fwd)
   Malonyl-CoA + acyl carrier protein => CoA + Malonyl-[acyl-carrier protein]  (mitochondrion)
   Genes: PAS_chr3_0631

1866. 3-oxoacyl-[acyl-carrier-protein] synthase (n-C10:0) (3OAS100m_no_1_fwd)
   H+ + Malonyl-[acyl-carrier protein] + Octanoyl-ACP => CO2 + acyl carrier protein + 3-Oxodecanoyl-[acp]  (mitochondrion)
   Genes: PAS_chr4_0511

1867. 3-oxoacyl-[acyl-carrier-protein] reductase (n-C10:0) (3OAR100m_no_1_rvs)
   H+ + NADPH + 3-Oxodecanoyl-[acp] => NADP + (3R)-3-Hydroxydecanoyl-[acyl-carrier protein]  (mitochondrion)
   Genes: PAS_chr2-1_0520

1868. 3-hydroxyacyl-[acyl-carrier-protein] dehydratase (n-C10:0) (3HAD100m_no_1_fwd)
   (3R)-3-Hydroxydecanoyl-[acyl-carrier protein] => H2O + trans-Dec-2-enoyl-[acp]  (mitochondrion)
   Genes: PAS_chr3_0631

1869. enoyl-[acyl-carrier-protein] reductase (NADPH) (n-C10:0) (EAR100ym_no_1_rvs)
   H+ + NADPH + trans-Dec-2-enoyl-[acp] => NADP + Decanoyl-ACP  (mitochondrion)
   Genes: PAS_chr4_0780

1870. 3-oxoacyl-[acyl-carrier-protein] synthase (n-C12:0) (3OAS120m_no_1_fwd)
   H+ + Malonyl-[acyl-carrier protein] + Decanoyl-ACP => CO2 + acyl carrier protein + 3-Oxododecanoyl-[acp]  (mitochondrion)
   Genes: PAS_chr4_0511

1871. 3-oxoacyl-[acyl-carrier-protein] reductase (n-C12:0) (3OAR120m_no_1_rvs)
   H+ + NADPH + 3-Oxododecanoyl-[acp] => NADP + (R)-3-Hydroxydodecanoyl-[acp]  (mitochondrion)
   Genes: PAS_chr2-1_0520

1872. 3-hydroxyacyl-[acyl-carrier-protein] dehydratase (n-C12:0) (3HAD120m_no_1_fwd)
   (R)-3-Hydroxydodecanoyl-[acp] => H2O + trans-Dodec-2-enoyl-[acp]  (mitochondrion)
   Genes: PAS_chr3_0631

1873. enoyl-[acyl-carrier-protein] reductase (NADPH) (n-C12:0) (EAR120ym_no_1_rvs)
   H+ + NADPH + trans-Dodec-2-enoyl-[acp] => NADP + Dodecanoyl-ACP  (mitochondrion)
   Genes: PAS_chr4_0780

1874. 3-oxoacyl-[acyl-carrier-protein] synthase (n-C14:0) (3OAS140m_no_1_fwd)
   H+ + Malonyl-[acyl-carrier protein] + Dodecanoyl-ACP => CO2 + acyl carrier protein + 3-Oxotetradecanoyl-[acp]  (mitochondrion)
   Genes: PAS_chr4_0511

1875. 3-oxoacyl-[acyl-carrier-protein] reductase (n-C14:0) (3OAR140m_no_1_rvs)
   H+ + NADPH + 3-Oxotetradecanoyl-[acp] => NADP + (3R)-3-Hydroxytetradecanoyl-[acyl-carrier protein]  (mitochondrion)
   Genes: PAS_chr2-1_0520

1876. 3-hydroxyacyl-[acyl-carrier-protein] dehydratase (n-C14:0) (3HAD140m_no_1_fwd)
   (3R)-3-Hydroxytetradecanoyl-[acyl-carrier protein] => H2O + trans-Tetradec-2-enoyl-[acp]  (mitochondrion)
   Genes: PAS_chr3_0631

1877. enoyl-[acyl-carrier-protein] reductase (NADPH) (n-C14:0) (EAR140ym_no_1_rvs)
   H+ + NADPH + trans-Tetradec-2-enoyl-[acp] => NADP + Myristoyl-ACP  (mitochondrion)
   Genes: PAS_chr4_0780

1878. 3-oxoacyl-[acyl-carrier-protein] synthase (n-C16:0) (3OAS160m_no_1_fwd)
   H+ + Malonyl-[acyl-carrier protein] + Myristoyl-ACP => CO2 + acyl carrier protein + 3-Oxohexadecanoyl-[acp]  (mitochondrion)
   Genes: PAS_chr4_0511

1879. 3-oxoacyl-[acyl-carrier-protein] reductase (n-C16:0) (3OAR160m_no_1_rvs)
   H+ + NADPH + 3-Oxohexadecanoyl-[acp] => NADP + (3R)-3-Hydroxypalmitoyl-[acyl-carrier protein]  (mitochondrion)
   Genes: PAS_chr2-1_0520

1880. 3-hydroxyacyl-[acyl-carrier-protein] dehydratase (n-C16:0) (3HAD160m_no_1_fwd)
   (3R)-3-Hydroxypalmitoyl-[acyl-carrier protein] => H2O + trans-Hexadec-2-enoyl-[acp]  (mitochondrion)
   Genes: PAS_chr3_0631

1881. enoyl-[acyl-carrier-protein] reductase (NADPH) (n-C16:0) (EAR160ym_no_1_rvs)
   H+ + NADPH + trans-Hexadec-2-enoyl-[acp] => NADP + Palmitoyl-ACP  (mitochondrion)
   Genes: PAS_chr4_0780

1882. 3-oxoacyl-[acyl-carrier-protein] synthase (n-C18:0) (3OAS180_no_1_fwd)
   H+ + Malonyl-[acyl-carrier protein] + Palmitoyl-ACP => CO2 + acyl carrier protein + 3-Oxostearoyl-[acp]  (mitochondrion)
   Genes: PAS_chr4_0511

1883. 3-oxoacyl-[acyl-carrier-protein] reductase (n-C18:0) (3OAR180m_no_1_fwd)
   H+ + NADPH + 3-Oxostearoyl-[acp] => NADP + 3-Hydroxyoctadecanoyl-[acp]  (mitochondrion)
   Genes: PAS_chr2-1_0520

1884. 3-hydroxyacyl-[acyl-carrier-protein] dehydratase (n-C18:0) (3HAD180m_no_1_fwd)
   3-Hydroxyoctadecanoyl-[acp] => H2O + (2E)-Octadecenoyl-[acp]  (mitochondrion)
   Genes: PAS_chr3_0631

1885. enoyl-[acyl-carrier-protein] reductase (NADH) (n-C18:0) (EAR180xm_no_1_fwd)
   H+ + NADPH + (2E)-Octadecenoyl-[acp] => NADP + Octadecanoyl-ACP  (mitochondrion)
   Genes: PAS_chr4_0780

1886. enoyl-[acyl-carrier-protein] reductase (NADH) (n-C18:0) (EAR180xm_no_1_rvs)
   NADP + Octadecanoyl-ACP => H+ + NADPH + (2E)-Octadecenoyl-[acp]  (mitochondrion)
   Genes: PAS_chr4_0780

1887. enoyl-[acyl-carrier-protein] reductase (NADH) (n-C18:0) (EAR180xm_no_2_fwd)
   H+ + NADPH + (2E)-Octadecenoyl-[acp] => NADP + Octadecanoyl-ACP  (mitochondrion)
   Genes: PAS_chr4_0311

1888. enoyl-[acyl-carrier-protein] reductase (NADH) (n-C18:0) (EAR180xm_no_2_rvs)
   NADP + Octadecanoyl-ACP => H+ + NADPH + (2E)-Octadecenoyl-[acp]  (mitochondrion)
   Genes: PAS_chr4_0311

1889. 3-oxoacyl-[acyl-carrier-protein] reductase (n-C18:0) (3OAR180m_no_1_rvs)
   NADP + 3-Hydroxyoctadecanoyl-[acp] => H+ + NADPH + 3-Oxostearoyl-[acp]  (mitochondrion)
   Genes: PAS_chr2-1_0520

1890. 3-oxoacyl-[acyl-carrier-protein] reductase (n-C18:0) (3OAR180m_no_2_fwd)
   H+ + NADPH + 3-Oxostearoyl-[acp] => NADP + 3-Hydroxyoctadecanoyl-[acp]  (mitochondrion)
   Genes: PAS_chr2-1_0856

1891. 3-oxoacyl-[acyl-carrier-protein] reductase (n-C18:0) (3OAR180m_no_2_rvs)
   NADP + 3-Hydroxyoctadecanoyl-[acp] => H+ + NADPH + 3-Oxostearoyl-[acp]  (mitochondrion)
   Genes: PAS_chr2-1_0856

1892. Malonyl-CoA-ACP transacylase, mitochondrial (MCOATAm_no_2_fwd)
   Malonyl-CoA + acyl carrier protein => CoA + Malonyl-[acyl-carrier protein]  (mitochondrion)
   Genes: PAS_chr3_1119

1893. 3-oxoacyl-[acyl-carrier-protein] synthase (n-C6:0) (3OAS60m_no_1_fwd)
   H+ + Malonyl-[acyl-carrier protein] + Butyryl-[acp] => CO2 + acyl carrier protein + 3-Oxohexanoyl-[acp]  (mitochondrion)
   Genes: PAS_chr4_0511

1894. 3-oxoacyl-[acyl-carrier-protein] reductase (n-C6:0) (3OAR60m_no_1_rvs)
   H+ + NADPH + 3-Oxohexanoyl-[acp] => NADP + (R)-3-Hydroxyhexanoyl-[acp]  (mitochondrion)
   Genes: PAS_chr2-1_0520

1895. 3-hydroxyacyl-[acyl-carrier-protein] dehydratase (n-C6:0) (3HAD60m_no_1_fwd)
   (R)-3-Hydroxyhexanoyl-[acp] => H2O + trans-Hex-2-enoyl-[acp]  (mitochondrion)
   Genes: PAS_chr3_0631

1896. enoyl-[acyl-carrier-protein] reductase (NADPH) (n-C6:0) (EAR60ym_no_1_rvs)
   H+ + NADPH + trans-Hex-2-enoyl-[acp] => NADP + Hexanoyl-[acp]  (mitochondrion)
   Genes: PAS_chr4_0780

1897. 3-oxoacyl-[acyl-carrier-protein] synthase (n-C8:0) (3OAS80m_no_1_fwd)
   H+ + Malonyl-[acyl-carrier protein] + Hexanoyl-[acp] => CO2 + acyl carrier protein + 3-Oxooctanoyl-[acp]  (mitochondrion)
   Genes: PAS_chr4_0511

1898. 3-oxoacyl-[acyl-carrier-protein] reductase (n-C8:0) (3OAR80m_no_1_rvs)
   H+ + NADPH + 3-Oxooctanoyl-[acp] => NADP + (3R)-3-Hydroxyoctanoyl-[acyl-carrier protein]  (mitochondrion)
   Genes: PAS_chr2-1_0520

1899. 3-hydroxyacyl-[acyl-carrier-protein] dehydratase (n-C8:0) (3HAD80m_no_1_fwd)
   (3R)-3-Hydroxyoctanoyl-[acyl-carrier protein] => H2O + trans-Oct-2-enoyl-[acp]  (mitochondrion)
   Genes: PAS_chr3_0631

1900. enoyl-[acyl-carrier-protein] reductase (NADPH) (n-C8:0) (EAR80ym_no_1_rvs)
   H+ + NADPH + trans-Oct-2-enoyl-[acp] => NADP + Octanoyl-ACP  (mitochondrion)
   Genes: PAS_chr4_0780

1901. enoyl-[acyl-carrier-protein] reductase (NADPH) (n-C8:0) (EAR80ym_no_1_fwd)
   NADP + Octanoyl-ACP => H+ + NADPH + trans-Oct-2-enoyl-[acp]  (mitochondrion)
   Genes: PAS_chr4_0780

1902. enoyl-[acyl-carrier-protein] reductase (NADPH) (n-C8:0) (EAR80ym_no_2_rvs)
   H+ + NADPH + trans-Oct-2-enoyl-[acp] => NADP + Octanoyl-ACP  (mitochondrion)
   Genes: PAS_chr4_0311

1903. enoyl-[acyl-carrier-protein] reductase (NADPH) (n-C8:0) (EAR80ym_no_2_fwd)
   NADP + Octanoyl-ACP => H+ + NADPH + trans-Oct-2-enoyl-[acp]  (mitochondrion)
   Genes: PAS_chr4_0311

1904. octanoyl-[acp]:protein N6-octanoyltransferase (OACPN6OT_no_1_fwd)
   Octanoyl-ACP + Apoprotein => H+ + acyl carrier protein + Enzyme N6-(octanoyl)lysine  (mitochondrion)
   Genes: PAS_chr1-1_0243 Closed in the default model.

1905. Malonyl-CoA-ACP transacylase, mitochondrial (MCOATAm_no_3_fwd)
   Malonyl-CoA + acyl carrier protein => CoA + Malonyl-[acyl-carrier protein]  (mitochondrion)
   Genes: PAS_chr2-1_0856

1906. Malonyl-CoA-ACP transacylase, mitochondrial (MCOATAm_no_1_rvs)
   CoA + Malonyl-[acyl-carrier protein] => Malonyl-CoA + acyl carrier protein  (mitochondrion)
   Genes: PAS_chr3_0631

1907. Malonyl-CoA-ACP transacylase, mitochondrial (MCOATAm_no_4_fwd)
   Malonyl-CoA + acyl carrier protein => CoA + Malonyl-[acyl-carrier protein]  (mitochondrion)
   Genes: PAS_chr2-1_0224

1908. Malonyl-CoA-ACP transacylase, mitochondrial (MCOATAm_no_2_rvs)
   CoA + Malonyl-[acyl-carrier protein] => Malonyl-CoA + acyl carrier protein  (mitochondrion)
   Genes: PAS_chr3_1119

1909. Malonyl-CoA-ACP transacylase, mitochondrial (MCOATAm_no_5_fwd)
   Malonyl-CoA + acyl carrier protein => CoA + Malonyl-[acyl-carrier protein]  (mitochondrion)
   Genes: PAS_chr4_0311

1910. Malonyl-CoA-ACP transacylase, mitochondrial (MCOATAm_no_3_rvs)
   CoA + Malonyl-[acyl-carrier protein] => Malonyl-CoA + acyl carrier protein  (mitochondrion)
   Genes: PAS_chr2-1_0856

1911. Malonyl-CoA-ACP transacylase, mitochondrial (MCOATAm_no_6_fwd)
   Malonyl-CoA + acyl carrier protein => CoA + Malonyl-[acyl-carrier protein]  (mitochondrion)
   Genes: PAS_chr4_0511

1912. Malonyl-CoA-ACP transacylase, mitochondrial (MCOATAm_no_4_rvs)
   CoA + Malonyl-[acyl-carrier protein] => Malonyl-CoA + acyl carrier protein  (mitochondrion)
   Genes: PAS_chr2-1_0224

1913. Acetyl-Coa carboxylase, mitochondrial (ACCOACrm_no_1_rvs)
   H+ + Phosphate + ADP + Malonyl-CoA => ATP + Acetyl-CoA + Bicarbonate  (mitochondrion)
   Genes: PAS_chr1-4_0249

1914. carnitine O-aceyltransferase, mitochondrial (CSNATm_no_1_rvs)
   Acetyl-CoA + Carnitine => CoA + O-Acetylcarnitine  (mitochondrion)
   Genes: PAS_chr3_0069

1915. carnitine O-aceyltransferase, mitochondrial (CSNATm_no_1_fwd)
   CoA + O-Acetylcarnitine => Acetyl-CoA + Carnitine  (mitochondrion)
   Genes: PAS_chr3_0069

1916. carnitine O-aceyltransferase, mitochondrial (CSNATm_no_2_rvs)
   Acetyl-CoA + Carnitine => CoA + O-Acetylcarnitine  (mitochondrion)
   Genes: PAS_chr2-2_0355

1917. carnitine O-aceyltransferase, mitochondrial (CSNATm_no_2_fwd)
   CoA + O-Acetylcarnitine => Acetyl-CoA + Carnitine  (mitochondrion)
   Genes: PAS_chr2-2_0355

1918. Acetyl-Coa carboxylase, mitochondrial (ACCOACrm_no_1_fwd)
   ATP + Acetyl-CoA + Bicarbonate => H+ + Phosphate + ADP + Malonyl-CoA  (mitochondrion)
   Genes: PAS_chr1-4_0249

1919. Carbonate dehydratase (HCO3DH_no_1_fwd)
   H+ + Bicarbonate => H2O + CO2  (mitochondrion)
   Genes: PAS_chr4_0578

1920. Malonyl-CoA-ACP transacylase, mitochondrial (MCOATAm_no_5_rvs)
   CoA + Malonyl-[acyl-carrier protein] => Malonyl-CoA + acyl carrier protein  (mitochondrion)
   Genes: PAS_chr4_0311

1921. Malonyl-CoA-ACP transacylase, mitochondrial (MCOATAm_no_6_rvs)
   CoA + Malonyl-[acyl-carrier protein] => Malonyl-CoA + acyl carrier protein  (mitochondrion)
   Genes: PAS_chr4_0511

1922. protein N6-(octanoyl)lysine:sulfur sulfurtransferase (PN6OLST_no_1_fwd)
   2 S-Adenosyl-L-methionine + Enzyme N6-(octanoyl)lysine + 2 Sulfur => Lipoamide + 2 L-Methionine + 2 5'-Deoxyadenosine  (mitochondrion)
   Genes: PAS_chr1-4_0425 Closed in the default model.

1923. methionyl-tRNA synthetase, mitochondrial (METTRSm_no_1_fwd)
   ATP + L-Methionine + tRNA(Met) => Diphosphate + AMP + L-Methionyl-tRNA (Met)  (mitochondrion)
   Genes: PAS_chr2-1_0396

1924. octanoyl-[acp]:sulfur sulfurtransferase (OACPSST_no_1_fwd)
   2 S-Adenosyl-L-methionine + Octanoyl-ACP + 2 Sulfur => 2 L-Methionine + 2 5'-Deoxyadenosine + Lipoyl-[acp]  (mitochondrion)
   Genes: PAS_chr1-4_0425 Closed in the default model.

1925. lipoyl-[acp]:protein N6-lipoyltransferase (LPACPN6LPT_no_1_fwd)
   Apoprotein + Lipoyl-[acp] => acyl carrier protein + Lipoamide  (mitochondrion)
   Genes: PAS_chr1-1_0243 Closed in the default model.

1926. 3-oxoacyl-[acyl-carrier-protein] reductase (n-C8:0) (3OAR80m_no_1_fwd)
   NADP + (3R)-3-Hydroxyoctanoyl-[acyl-carrier protein] => H+ + NADPH + 3-Oxooctanoyl-[acp]  (mitochondrion)
   Genes: PAS_chr2-1_0520

1927. 3-oxoacyl-[acyl-carrier-protein] reductase (n-C8:0) (3OAR80m_no_2_rvs)
   H+ + NADPH + 3-Oxooctanoyl-[acp] => NADP + (3R)-3-Hydroxyoctanoyl-[acyl-carrier protein]  (mitochondrion)
   Genes: PAS_chr2-1_0856

1928. 3-oxoacyl-[acyl-carrier-protein] reductase (n-C8:0) (3OAR80m_no_2_fwd)
   NADP + (3R)-3-Hydroxyoctanoyl-[acyl-carrier protein] => H+ + NADPH + 3-Oxooctanoyl-[acp]  (mitochondrion)
   Genes: PAS_chr2-1_0856

1929. enoyl-[acyl-carrier-protein] reductase (NADPH) (n-C6:0) (EAR60ym_no_1_fwd)
   NADP + Hexanoyl-[acp] => H+ + NADPH + trans-Hex-2-enoyl-[acp]  (mitochondrion)
   Genes: PAS_chr4_0780

1930. enoyl-[acyl-carrier-protein] reductase (NADPH) (n-C6:0) (EAR60ym_no_2_rvs)
   H+ + NADPH + trans-Hex-2-enoyl-[acp] => NADP + Hexanoyl-[acp]  (mitochondrion)
   Genes: PAS_chr4_0311

1931. enoyl-[acyl-carrier-protein] reductase (NADPH) (n-C6:0) (EAR60ym_no_2_fwd)
   NADP + Hexanoyl-[acp] => H+ + NADPH + trans-Hex-2-enoyl-[acp]  (mitochondrion)
   Genes: PAS_chr4_0311

1932. 3-oxoacyl-[acyl-carrier-protein] reductase (n-C6:0) (3OAR60m_no_1_fwd)
   NADP + (R)-3-Hydroxyhexanoyl-[acp] => H+ + NADPH + 3-Oxohexanoyl-[acp]  (mitochondrion)
   Genes: PAS_chr2-1_0520

1933. 3-oxoacyl-[acyl-carrier-protein] reductase (n-C6:0) (3OAR60m_no_2_rvs)
   H+ + NADPH + 3-Oxohexanoyl-[acp] => NADP + (R)-3-Hydroxyhexanoyl-[acp]  (mitochondrion)
   Genes: PAS_chr2-1_0856

1934. 3-oxoacyl-[acyl-carrier-protein] reductase (n-C6:0) (3OAR60m_no_2_fwd)
   NADP + (R)-3-Hydroxyhexanoyl-[acp] => H+ + NADPH + 3-Oxohexanoyl-[acp]  (mitochondrion)
   Genes: PAS_chr2-1_0856

1935. enoyl-[acyl-carrier-protein] reductase (NADPH) (n-C16:0) (EAR160ym_no_1_fwd)
   NADP + Palmitoyl-ACP => H+ + NADPH + trans-Hexadec-2-enoyl-[acp]  (mitochondrion)
   Genes: PAS_chr4_0780

1936. enoyl-[acyl-carrier-protein] reductase (NADPH) (n-C16:0) (EAR160ym_no_2_rvs)
   H+ + NADPH + trans-Hexadec-2-enoyl-[acp] => NADP + Palmitoyl-ACP  (mitochondrion)
   Genes: PAS_chr4_0311

1937. enoyl-[acyl-carrier-protein] reductase (NADPH) (n-C16:0) (EAR160ym_no_2_fwd)
   NADP + Palmitoyl-ACP => H+ + NADPH + trans-Hexadec-2-enoyl-[acp]  (mitochondrion)
   Genes: PAS_chr4_0311

1938. 3-oxoacyl-[acyl-carrier-protein] reductase (n-C16:0) (3OAR160m_no_1_fwd)
   NADP + (3R)-3-Hydroxypalmitoyl-[acyl-carrier protein] => H+ + NADPH + 3-Oxohexadecanoyl-[acp]  (mitochondrion)
   Genes: PAS_chr2-1_0520

1939. 3-oxoacyl-[acyl-carrier-protein] reductase (n-C16:0) (3OAR160m_no_2_rvs)
   H+ + NADPH + 3-Oxohexadecanoyl-[acp] => NADP + (3R)-3-Hydroxypalmitoyl-[acyl-carrier protein]  (mitochondrion)
   Genes: PAS_chr2-1_0856

1940. 3-oxoacyl-[acyl-carrier-protein] reductase (n-C16:0) (3OAR160m_no_2_fwd)
   NADP + (3R)-3-Hydroxypalmitoyl-[acyl-carrier protein] => H+ + NADPH + 3-Oxohexadecanoyl-[acp]  (mitochondrion)
   Genes: PAS_chr2-1_0856

1941. enoyl-[acyl-carrier-protein] reductase (NADPH) (n-C14:0) (EAR140ym_no_1_fwd)
   NADP + Myristoyl-ACP => H+ + NADPH + trans-Tetradec-2-enoyl-[acp]  (mitochondrion)
   Genes: PAS_chr4_0780

1942. enoyl-[acyl-carrier-protein] reductase (NADPH) (n-C14:0) (EAR140ym_no_2_rvs)
   H+ + NADPH + trans-Tetradec-2-enoyl-[acp] => NADP + Myristoyl-ACP  (mitochondrion)
   Genes: PAS_chr4_0311

1943. enoyl-[acyl-carrier-protein] reductase (NADPH) (n-C14:0) (EAR140ym_no_2_fwd)
   NADP + Myristoyl-ACP => H+ + NADPH + trans-Tetradec-2-enoyl-[acp]  (mitochondrion)
   Genes: PAS_chr4_0311

1944. 3-oxoacyl-[acyl-carrier-protein] reductase (n-C14:0) (3OAR140m_no_1_fwd)
   NADP + (3R)-3-Hydroxytetradecanoyl-[acyl-carrier protein] => H+ + NADPH + 3-Oxotetradecanoyl-[acp]  (mitochondrion)
   Genes: PAS_chr2-1_0520

1945. 3-oxoacyl-[acyl-carrier-protein] reductase (n-C14:0) (3OAR140m_no_2_rvs)
   H+ + NADPH + 3-Oxotetradecanoyl-[acp] => NADP + (3R)-3-Hydroxytetradecanoyl-[acyl-carrier protein]  (mitochondrion)
   Genes: PAS_chr2-1_0856

1946. 3-oxoacyl-[acyl-carrier-protein] reductase (n-C14:0) (3OAR140m_no_2_fwd)
   NADP + (3R)-3-Hydroxytetradecanoyl-[acyl-carrier protein] => H+ + NADPH + 3-Oxotetradecanoyl-[acp]  (mitochondrion)
   Genes: PAS_chr2-1_0856

1947. enoyl-[acyl-carrier-protein] reductase (NADPH) (n-C12:0) (EAR120ym_no_1_fwd)
   NADP + Dodecanoyl-ACP => H+ + NADPH + trans-Dodec-2-enoyl-[acp]  (mitochondrion)
   Genes: PAS_chr4_0780

1948. enoyl-[acyl-carrier-protein] reductase (NADPH) (n-C12:0) (EAR120ym_no_2_rvs)
   H+ + NADPH + trans-Dodec-2-enoyl-[acp] => NADP + Dodecanoyl-ACP  (mitochondrion)
   Genes: PAS_chr4_0311

1949. enoyl-[acyl-carrier-protein] reductase (NADPH) (n-C12:0) (EAR120ym_no_2_fwd)
   NADP + Dodecanoyl-ACP => H+ + NADPH + trans-Dodec-2-enoyl-[acp]  (mitochondrion)
   Genes: PAS_chr4_0311

1950. 3-oxoacyl-[acyl-carrier-protein] reductase (n-C12:0) (3OAR120m_no_1_fwd)
   NADP + (R)-3-Hydroxydodecanoyl-[acp] => H+ + NADPH + 3-Oxododecanoyl-[acp]  (mitochondrion)
   Genes: PAS_chr2-1_0520

1951. 3-oxoacyl-[acyl-carrier-protein] reductase (n-C12:0) (3OAR120m_no_2_rvs)
   H+ + NADPH + 3-Oxododecanoyl-[acp] => NADP + (R)-3-Hydroxydodecanoyl-[acp]  (mitochondrion)
   Genes: PAS_chr2-1_0856

1952. 3-oxoacyl-[acyl-carrier-protein] reductase (n-C12:0) (3OAR120m_no_2_fwd)
   NADP + (R)-3-Hydroxydodecanoyl-[acp] => H+ + NADPH + 3-Oxododecanoyl-[acp]  (mitochondrion)
   Genes: PAS_chr2-1_0856

1953. enoyl-[acyl-carrier-protein] reductase (NADPH) (n-C10:0) (EAR100ym_no_1_fwd)
   NADP + Decanoyl-ACP => H+ + NADPH + trans-Dec-2-enoyl-[acp]  (mitochondrion)
   Genes: PAS_chr4_0780

1954. enoyl-[acyl-carrier-protein] reductase (NADPH) (n-C10:0) (EAR100ym_no_2_rvs)
   H+ + NADPH + trans-Dec-2-enoyl-[acp] => NADP + Decanoyl-ACP  (mitochondrion)
   Genes: PAS_chr4_0311

1955. enoyl-[acyl-carrier-protein] reductase (NADPH) (n-C10:0) (EAR100ym_no_2_fwd)
   NADP + Decanoyl-ACP => H+ + NADPH + trans-Dec-2-enoyl-[acp]  (mitochondrion)
   Genes: PAS_chr4_0311

1956. 3-oxoacyl-[acyl-carrier-protein] reductase (n-C10:0) (3OAR100m_no_1_fwd)
   NADP + (3R)-3-Hydroxydecanoyl-[acyl-carrier protein] => H+ + NADPH + 3-Oxodecanoyl-[acp]  (mitochondrion)
   Genes: PAS_chr2-1_0520

1957. 3-oxoacyl-[acyl-carrier-protein] reductase (n-C10:0) (3OAR100m_no_2_rvs)
   H+ + NADPH + 3-Oxodecanoyl-[acp] => NADP + (3R)-3-Hydroxydecanoyl-[acyl-carrier protein]  (mitochondrion)
   Genes: PAS_chr2-1_0856

1958. 3-oxoacyl-[acyl-carrier-protein] reductase (n-C10:0) (3OAR100m_no_2_fwd)
   NADP + (3R)-3-Hydroxydecanoyl-[acyl-carrier protein] => H+ + NADPH + 3-Oxodecanoyl-[acp]  (mitochondrion)
   Genes: PAS_chr2-1_0856

1959. Acetyl-CoA ACP transacylase (ACOATAm_no_6_rvs)
   CoA + Acetyl-ACP => Acetyl-CoA + acyl carrier protein  (mitochondrion)
   Genes: PAS_chr4_0511

1960. 3-oxoacyl-[acyl-carrier-protein] reductase (n-C4:0) (3OAR40m_no_1_rvs)
   H+ + NADPH + Acetoacetyl-[acp] => NADP + (3R)-3-Hydroxybutanoyl-[acyl-carrier protein]  (mitochondrion)
   Genes: PAS_chr2-1_0520

1961. 3-hydroxyacyl-[acyl-carrier-protein] dehydratase (n-C4:0) (3HAD40m_no_1_fwd)
   (3R)-3-Hydroxybutanoyl-[acyl-carrier protein] => H2O + But-2-enoyl-[acyl-carrier protein]  (mitochondrion)
   Genes: PAS_chr3_0631

1962. enoyl-[acyl-carrier-protein] reductase (NADPH) (n-C4:0) (EAR40ym_no_1_rvs)
   H+ + NADPH + But-2-enoyl-[acyl-carrier protein] => NADP + Butyryl-[acp]  (mitochondrion)
   Genes: PAS_chr4_0780

1963. enoyl-[acyl-carrier-protein] reductase (NADPH) (n-C4:0) (EAR40ym_no_1_fwd)
   NADP + Butyryl-[acp] => H+ + NADPH + But-2-enoyl-[acyl-carrier protein]  (mitochondrion)
   Genes: PAS_chr4_0780

1964. enoyl-[acyl-carrier-protein] reductase (NADPH) (n-C4:0) (EAR40ym_no_2_rvs)
   H+ + NADPH + But-2-enoyl-[acyl-carrier protein] => NADP + Butyryl-[acp]  (mitochondrion)
   Genes: PAS_chr4_0311